# Metabolic pathways - Segatella copri (part 1 of 3)
KEGG pathway pcoi01100
Organism: Segatella copri (Prokaryotes > Bacteria > Bacteroidota > Segatella)
Derived from the reference map by orthology, which does not show that the pathway is active here.
Only part of this genome's gene assignments is listed here.
Class: Pathway map

Fatty acid biosynthesis, elongation (module M00083, complete in this genome):
1. Acetyl-[acyl-carrier protein] + Malonyl-[acyl-carrier protein] <=> Acetoacetyl-[acp]. Acetyl-[acyl-carrier protein] + Malonyl-[acyl-carrier protein] <=> Acetoacetyl-[acp] + CO2 + Acyl-carrier protein (R04355, EC 2.3.1.179). Catalysed by 3-oxoacyl-[acyl-carrier-protein] synthase II: fabF (LK433_02380).
2. Acetoacetyl-[acp] <=> (3R)-3-Hydroxybutanoyl-[acyl-carrier protein]. (3R)-3-Hydroxybutanoyl-[acyl-carrier protein] + NADP+ <=> Acetoacetyl-[acp] + NADPH + H+ (R04533, EC 1.1.1.100). Catalysed by 3-oxoacyl-[acyl-carrier protein] reductase: fabG (LK433_13745).
3. (3R)-3-Hydroxybutanoyl-[acyl-carrier protein] <=> But-2-enoyl-[acyl-carrier protein]. Reaction R04428.
4. But-2-enoyl-[acyl-carrier protein] <=> Butyryl-[acp]. Reaction R04429 or R04430.
5. Butyryl-[acp] + Malonyl-[acyl-carrier protein] <=> 3-Oxohexanoyl-[acp]. Butyryl-[acp] + Malonyl-[acyl-carrier protein] <=> 3-Oxohexanoyl-[acp] + CO2 + Acyl-carrier protein (R04952, EC 2.3.1.179). Catalysed by 3-oxoacyl-[acyl-carrier-protein] synthase II: fabF.
6. 3-Oxohexanoyl-[acp] <=> (3R)-3-Hydroxyhexanoyl-[acyl-carrier protein]. (3R)-3-Hydroxyhexanoyl-[acyl-carrier protein] + NADP+ <=> 3-Oxohexanoyl-[acp] + NADPH + H+ (R04953, EC 1.1.1.100). Catalysed by 3-oxoacyl-[acyl-carrier protein] reductase: fabG.
7. (3R)-3-Hydroxyhexanoyl-[acyl-carrier protein] <=> trans-Hex-2-enoyl-[acp]. Reaction R04954.
8. trans-Hex-2-enoyl-[acp] <=> Hexanoyl-[acp]. Reaction R04955 or R04956.
9. Hexanoyl-[acp] + Malonyl-[acyl-carrier protein] <=> 3-Oxooctanoyl-[acp]. Hexanoyl-[acp] + Malonyl-[acyl-carrier protein] <=> 3-Oxooctanoyl-[acp] + CO2 + Acyl-carrier protein (R04957, EC 2.3.1.179). Catalysed by 3-oxoacyl-[acyl-carrier-protein] synthase II: fabF.
10. 3-Oxooctanoyl-[acp] <=> (3R)-3-Hydroxyoctanoyl-[acyl-carrier protein]. (3R)-3-Hydroxyoctanoyl-[acyl-carrier protein] + NADP+ <=> 3-Oxooctanoyl-[acp] + NADPH + H+ (R04536, EC 1.1.1.100). Catalysed by 3-oxoacyl-[acyl-carrier protein] reductase: fabG.
11. (3R)-3-Hydroxyoctanoyl-[acyl-carrier protein] <=> trans-Oct-2-enoyl-[acp]. Reaction R04537.
12. trans-Oct-2-enoyl-[acp] <=> Octanoyl-[acp]. Reaction R04958 or R04959.
13. Octanoyl-[acp] + Malonyl-[acyl-carrier protein] <=> 3-Oxodecanoyl-[acp]. Octanoyl-[acp] + Malonyl-[acyl-carrier protein] <=> 3-Oxodecanoyl-[acp] + CO2 + Acyl-carrier protein (R04960, EC 2.3.1.179). Catalysed by 3-oxoacyl-[acyl-carrier-protein] synthase II: fabF.
14. 3-Oxodecanoyl-[acp] <=> (3R)-3-Hydroxydecanoyl-[acyl-carrier protein]. (3R)-3-Hydroxydecanoyl-[acyl-carrier protein] + NADP+ <=> 3-Oxodecanoyl-[acp] + NADPH (R04534, EC 1.1.1.100). Catalysed by 3-oxoacyl-[acyl-carrier protein] reductase: fabG.
15. (3R)-3-Hydroxydecanoyl-[acyl-carrier protein] <=> trans-Dec-2-enoyl-[acp]. Reaction R04535.
16. trans-Dec-2-enoyl-[acp] <=> Decanoyl-[acp]. Reaction R04961 or R04962.
17. Decanoyl-[acp] + Malonyl-[acyl-carrier protein] <=> 3-Oxododecanoyl-[acp]. Decanoyl-[acp] + Malonyl-[acyl-carrier protein] <=> 3-Oxododecanoyl-[acp] + CO2 + Acyl-carrier protein (R04963, EC 2.3.1.179). Catalysed by 3-oxoacyl-[acyl-carrier-protein] synthase II: fabF.
18. 3-Oxododecanoyl-[acp] <=> (3R)-3-Hydroxydodecanoyl-[acyl-carrier protein]. (3R)-3-Hydroxydodecanoyl-[acyl-carrier protein] + NADP+ <=> 3-Oxododecanoyl-[acp] + NADPH + H+ (R04964, EC 1.1.1.100). Catalysed by 3-oxoacyl-[acyl-carrier protein] reductase: fabG.
19. (3R)-3-Hydroxydodecanoyl-[acyl-carrier protein] <=> trans-Dodec-2-enoyl-[acp]. Reaction R04965.
20. trans-Dodec-2-enoyl-[acp] <=> Dodecanoyl-[acyl-carrier protein]. Reaction R04724 or R04725.
21. Dodecanoyl-[acyl-carrier protein] + Malonyl-[acyl-carrier protein] <=> 3-Oxotetradecanoyl-[acp]. Dodecanoyl-[acyl-carrier protein] + Malonyl-[acyl-carrier protein] <=> 3-Oxotetradecanoyl-[acp] + CO2 + Acyl-carrier protein (R04726, EC 2.3.1.179). Catalysed by 3-oxoacyl-[acyl-carrier-protein] synthase II: fabF.
22. 3-Oxotetradecanoyl-[acp] <=> (3R)-3-Hydroxytetradecanoyl-[acyl-carrier protein]. (3R)-3-Hydroxytetradecanoyl-[acyl-carrier protein] + NADP+ <=> 3-Oxotetradecanoyl-[acp] + NADPH + H+ (R04566, EC 1.1.1.100). Catalysed by 3-oxoacyl-[acyl-carrier protein] reductase: fabG.
23. (3R)-3-Hydroxytetradecanoyl-[acyl-carrier protein] <=> trans-Tetradec-2-enoyl-[acp]. Reaction R04568.
24. trans-Tetradec-2-enoyl-[acp] <=> Tetradecanoyl-[acp]. Reaction R04966 or R04967.
25. Tetradecanoyl-[acp] + Malonyl-[acyl-carrier protein] <=> 3-Oxohexadecanoyl-[acp]. Tetradecanoyl-[acp] + Malonyl-[acyl-carrier protein] <=> 3-Oxohexadecanoyl-[acp] + CO2 + Acyl-carrier protein (R04968, EC 2.3.1.179). Catalysed by 3-oxoacyl-[acyl-carrier-protein] synthase II: fabF.
26. 3-Oxohexadecanoyl-[acp] <=> (3R)-3-Hydroxypalmitoyl-[acyl-carrier protein]. (3R)-3-Hydroxypalmitoyl-[acyl-carrier protein] + NADP+ <=> 3-Oxohexadecanoyl-[acp] + NADPH + H+ (R04543, EC 1.1.1.100). Catalysed by 3-oxoacyl-[acyl-carrier protein] reductase: fabG.
27. (3R)-3-Hydroxypalmitoyl-[acyl-carrier protein] <=> trans-Hexadec-2-enoyl-[acp]. Reaction R04544.
28. trans-Hexadec-2-enoyl-[acp] <=> Hexadecanoyl-[acp]. Reaction R04969 or R04970.

Histidine biosynthesis, PRPP => histidine (module M00026, complete in this genome):
1. 5-Phospho-alpha-D-ribose 1-diphosphate <=> 1-(5-Phospho-D-ribosyl)-ATP. 1-(5-Phospho-D-ribosyl)-ATP + Diphosphate <=> ATP + 5-Phospho-alpha-D-ribose 1-diphosphate (R01071, EC 2.4.2.17). Catalysed by ATP phosphoribosyltransferase: hisG (LK433_09840).
2. 1-(5-Phospho-D-ribosyl)-ATP <=> Phosphoribosyl-AMP. 1-(5-Phospho-D-ribosyl)-ATP + H2O <=> Phosphoribosyl-AMP + Diphosphate (R04035, EC 3.6.1.31). Catalysed by phosphoribosyl-AMP cyclohydrolase / phosphoribosyl-ATP pyrophosphohydrolase: hisIE (LK433_09060).
3. Phosphoribosyl-AMP <=> 5-(5-Phospho-D-ribosylaminoformimino)-1-(5-phosphoribosyl)-imidazole-4-carboxamide. Phosphoribosyl-AMP + H2O <=> 5-(5-Phospho-D-ribosylaminoformimino)-1-(5-phosphoribosyl)-imidazole-4-carboxamide (R04037, EC 3.5.4.19). Catalysed by phosphoribosyl-AMP cyclohydrolase / phosphoribosyl-ATP pyrophosphohydrolase: hisIE.
4. 5-(5-Phospho-D-ribosylaminoformimino)-1-(5-phosphoribosyl)-imidazole-4-carboxamide <=> N-(5'-Phospho-D-1'-ribulosylformimino)-5-amino-1-(5''-phospho-D-ribosyl)-4-imidazolecarboxamide (R04640, EC 5.3.1.16). Catalysed by phosphoribosylformimino-5-aminoimidazole carboxamide ribotide isomerase: hisA (LK433_09070).
5. N-(5'-Phospho-D-1'-ribulosylformimino)-5-amino-1-(5''-phospho-D-ribosyl)-4-imidazolecarboxamide <=> D-erythro-1-(Imidazol-4-yl)glycerol 3-phosphate. N-(5'-Phospho-D-1'-ribulosylformimino)-5-amino-1-(5''-phospho-D-ribosyl)-4-imidazolecarboxamide + L-Glutamine <=> D-erythro-1-(Imidazol-4-yl)glycerol 3-phosphate + 1-(5'-Phosphoribosyl)-5-amino-4-imidazolecarboxamide + L-Glutamate (R04558, EC 4.3.2.10). Catalysed by imidazole glycerol-phosphate synthase subunit HisF: hisF (LK433_09065); imidazole glycerol-phosphate synthase subunit HisH: hisH (LK433_09075).
6. D-erythro-1-(Imidazol-4-yl)glycerol 3-phosphate <=> 3-(Imidazol-4-yl)-2-oxopropyl phosphate. D-erythro-1-(Imidazol-4-yl)glycerol 3-phosphate <=> 3-(Imidazol-4-yl)-2-oxopropyl phosphate + H2O (R03457, EC 4.2.1.19). Catalysed by imidazoleglycerol-phosphate dehydratase / histidinol-phosphatase: hisB (LK433_08230).
7. 3-(Imidazol-4-yl)-2-oxopropyl phosphate <=> L-Histidinol phosphate. L-Histidinol phosphate + 2-Oxoglutarate <=> 3-(Imidazol-4-yl)-2-oxopropyl phosphate + L-Glutamate (R03243, EC 2.6.1.9). Catalysed by histidinol-phosphate aminotransferase: hisC (LK433_09830).
8. L-Histidinol phosphate <=> L-Histidinol. L-Histidinol phosphate + H2O <=> L-Histidinol + Orthophosphate (R03013, EC 3.1.3.15). Catalysed by imidazoleglycerol-phosphate dehydratase / histidinol-phosphatase: hisB.
9. L-Histidinol <=> L-Histidinal. L-Histidinol + NAD+ <=> L-Histidinal + NADH + H+ (R03012, EC 1.1.1.23). Catalysed by histidinol dehydrogenase: hisD (LK433_09835).
10. L-Histidinal <=> L-Histidine. L-Histidinal + H2O + NAD+ <=> L-Histidine + NADH + H+ (R01163, EC 1.1.1.23). Catalysed by histidinol dehydrogenase: hisD.

Valine/isoleucine biosynthesis, pyruvate => valine / 2-oxobutanoate => isoleucine (module M00019, complete in this genome):
1. Pyruvate <=> (S)-2-Acetolactate. (S)-2-Acetolactate + CO2 <=> 2 Pyruvate (R00226, EC 2.2.1.6). Catalysed by acetolactate synthase I/II/III large subunit: ilvB (LK433_06980); acetolactate synthase I/III small subunit: ilvN (LK433_06985).
2. (S)-2-Acetolactate <=> 3-Hydroxy-3-methyl-2-oxobutanoic acid (R05071, EC 1.1.1.86). Catalysed by ketol-acid reductoisomerase: ilvC (LK433_06995).
3. 3-Hydroxy-3-methyl-2-oxobutanoic acid => (R)-2,3-Dihydroxy-3-methylbutanoate. (R)-2,3-Dihydroxy-3-methylbutanoate + NADP+ <=> 3-Hydroxy-3-methyl-2-oxobutanoic acid + NADPH + H+ (R04440, EC 1.1.1.86). Catalysed by ketol-acid reductoisomerase: ilvC.
  Alternative to steps 2-3: (S)-2-Acetolactate => (R)-2,3-Dihydroxy-3-methylbutanoate. (R)-2,3-Dihydroxy-3-methylbutanoate + NADP+ <=> (S)-2-Acetolactate + NADPH + H+ (R04439, EC 1.1.1.86). Catalysed by ketol-acid reductoisomerase: ilvC.
4. (R)-2,3-Dihydroxy-3-methylbutanoate <=> 3-Methyl-2-oxobutanoic acid. (R)-2,3-Dihydroxy-3-methylbutanoate <=> 3-Methyl-2-oxobutanoic acid + H2O (R04441, EC 4.2.1.9). Catalysed by dihydroxy-acid dehydratase: ilvD (LK433_06975).
5. 3-Methyl-2-oxobutanoic acid <=> L-Valine. Reaction R01214.
6. New starting compound: 2-Oxobutanoate <=> (S)-2-Aceto-2-hydroxybutanoate. Pyruvate + 2-Oxobutanoate <=> (S)-2-Aceto-2-hydroxybutanoate + CO2 (R08648, EC 2.2.1.6). Catalysed by acetolactate synthase I/II/III large subunit: ilvB; acetolactate synthase I/III small subunit: ilvN.
7. (S)-2-Aceto-2-hydroxybutanoate <=> (R)-3-Hydroxy-3-methyl-2-oxopentanoate (R05069, EC 1.1.1.86). Catalysed by ketol-acid reductoisomerase: ilvC.
8. (R)-3-Hydroxy-3-methyl-2-oxopentanoate => (R)-2,3-Dihydroxy-3-methylpentanoate. (R)-2,3-Dihydroxy-3-methylpentanoate + NADP+ <=> (R)-3-Hydroxy-3-methyl-2-oxopentanoate + NADPH + H+ (R05068, EC 1.1.1.86). Catalysed by ketol-acid reductoisomerase: ilvC.
9. (R)-2,3-Dihydroxy-3-methylpentanoate <=> (S)-3-Methyl-2-oxopentanoic acid. (R)-2,3-Dihydroxy-3-methylpentanoate <=> (S)-3-Methyl-2-oxopentanoic acid + H2O (R05070, EC 4.2.1.9). Catalysed by dihydroxy-acid dehydratase: ilvD.
10. (S)-3-Methyl-2-oxopentanoic acid <=> L-Isoleucine. Reaction R02199.

Citrate cycle, first carbon oxidation, oxaloacetate => 2-oxoglutarate (module M00010, complete in this genome):
1. Oxaloacetate + Acetyl-CoA <=> Citrate. Citrate + CoA <=> Acetyl-CoA + H2O + Oxaloacetate (R00351, EC 2.3.3.1). Catalysed by citrate synthase: LK433_06205, LK433_07040.
2. Citrate <=> Isocitrate. Citrate <=> cis-Aconitate + H2O (R01325, EC 4.2.1.3). Catalysed by aconitate hydratase: LK433_07035. Then: Isocitrate <=> cis-Aconitate + H2O (R01900, EC 4.2.1.3). Catalysed by aconitate hydratase: LK433_07035. Alternatively: Citrate <=> Isocitrate (R01324, EC 4.2.1.3). Catalysed by aconitate hydratase: LK433_07035.
3. Isocitrate <=> 2-Oxoglutarate. Isocitrate + NADP+ <=> Oxalosuccinate + NADPH + H+ (R01899, EC 1.1.1.42). Catalysed by isocitrate dehydrogenase: LK433_03650. Then: Oxalosuccinate <=> 2-Oxoglutarate + CO2 (R00268, EC 1.1.1.42). Catalysed by isocitrate dehydrogenase: LK433_03650. Alternatively: Isocitrate + NADP+ <=> 2-Oxoglutarate + CO2 + NADPH + H+ (R00267, EC 1.1.1.42). Catalysed by isocitrate dehydrogenase: LK433_03650.

Lysine biosynthesis, DAP aminotransferase pathway, aspartate => lysine (module M00527, complete in this genome):
1. L-Aspartate <=> 4-Phospho-L-aspartate. ATP + L-Aspartate <=> ADP + 4-Phospho-L-aspartate (R00480, EC 2.7.2.4). Catalysed by bifunctional aspartokinase / homoserine dehydrogenase 1: thrA (LK433_07785).
2. 4-Phospho-L-aspartate <=> L-Aspartate 4-semialdehyde. Reaction R02291.
3. L-Aspartate 4-semialdehyde <=> (2S,4S)-4-Hydroxy-2,3,4,5-tetrahydrodipicolinate. L-Aspartate 4-semialdehyde + Pyruvate <=> (2S,4S)-4-Hydroxy-2,3,4,5-tetrahydrodipicolinate + H2O (R10147, EC 4.3.3.7). Catalysed by 4-hydroxy-tetrahydrodipicolinate synthase: dapA (LK433_10370).
4. (2S,4S)-4-Hydroxy-2,3,4,5-tetrahydrodipicolinate <=> 2,3,4,5-Tetrahydrodipicolinate. 2,3,4,5-Tetrahydrodipicolinate + NAD+ + H2O <=> (2S,4S)-4-Hydroxy-2,3,4,5-tetrahydrodipicolinate + NADH + H+ (R04198, EC 1.17.1.8). Catalysed by 4-hydroxy-tetrahydrodipicolinate reductase: dapB (LK433_01985). Alternatively: 2,3,4,5-Tetrahydrodipicolinate + NADP+ + H2O <=> (2S,4S)-4-Hydroxy-2,3,4,5-tetrahydrodipicolinate + NADPH + H+ (R04199, EC 1.17.1.8). Catalysed by 4-hydroxy-tetrahydrodipicolinate reductase: dapB.
5. 2,3,4,5-Tetrahydrodipicolinate <=> LL-2,6-Diaminoheptanedioate. Reaction R07613.
6. LL-2,6-Diaminoheptanedioate <=> meso-2,6-Diaminoheptanedioate (R02735, EC 5.1.1.7). Catalysed by diaminopimelate epimerase: dapF (LK433_04825).
7. meso-2,6-Diaminoheptanedioate <=> L-Lysine. meso-2,6-Diaminoheptanedioate <=> L-Lysine + CO2 (R00451, EC 4.1.1.20). Catalysed by diaminopimelate decarboxylase: lysA (LK433_09045).

De novo pyrimidine biosynthesis, glutamine (+ PRPP) => UMP (module M00051, complete in this genome):
1. L-Glutamine <=> Carbamoyl phosphate. 2 ATP + L-Glutamine + HCO3- + H2O <=> 2 ADP + Orthophosphate + L-Glutamate + Carbamoyl phosphate (R00575, EC 6.3.5.5). Catalysed by carbamoyl-phosphate synthase large subunit: carB (LK433_07195), carB (LK433_12855), LK433_14410; carbamoyl-phosphate synthase small subunit: carA (LK433_07190).
2. Carbamoyl phosphate <=> N-Carbamoyl-L-aspartate. Carbamoyl phosphate + L-Aspartate <=> Orthophosphate + N-Carbamoyl-L-aspartate (R01397, EC 2.1.3.2). Catalysed by aspartate carbamoyltransferase catalytic subunit: pyrB (LK433_11410); aspartate carbamoyltransferase regulatory subunit: pyrI (LK433_11415).
3. N-Carbamoyl-L-aspartate <=> (S)-Dihydroorotate. (S)-Dihydroorotate + H2O <=> N-Carbamoyl-L-aspartate (R01993, EC 3.5.2.3). Catalysed by dihydroorotase: LK433_06480.
4. (S)-Dihydroorotate <=> Orotate. (S)-Dihydroorotate + NAD+ <=> Orotate + H+ + NADH (R01869, EC 1.3.1.14). Catalysed by dihydroorotate dehydrogenase electron transfer subunit: LK433_06910; dihydroorotate dehydrogenase (NAD+) catalytic subunit: LK433_06915.
5. Orotate + 5-Phospho-alpha-D-ribose 1-diphosphate <=> Orotidine 5'-phosphate. Orotidine 5'-phosphate + Diphosphate <=> Orotate + 5-Phospho-alpha-D-ribose 1-diphosphate (R01870, EC 2.4.2.10). Catalysed by orotate phosphoribosyltransferase: pyrE (LK433_03005).
6. Orotidine 5'-phosphate <=> UMP. Orotidine 5'-phosphate <=> UMP + CO2 (R00965, EC 4.1.1.23). Catalysed by orotidine-5'-phosphate decarboxylase: pyrF (LK433_06395).

Tryptophan biosynthesis, chorismate => tryptophan (module M00023, complete in this genome):
1. Chorismate <=> Anthranilate. Chorismate + Ammonia <=> Anthranilate + Pyruvate + H2O (R00985, EC 4.1.3.27). Catalysed by anthranilate synthase component I: LK433_12145. Alternatively: Chorismate + L-Glutamine <=> Anthranilate + Pyruvate + L-Glutamate (R00986, EC 4.1.3.27). Catalysed by anthranilate synthase component I: LK433_12145.
2. Anthranilate <=> N-(5-Phospho-D-ribosyl)anthranilate. N-(5-Phospho-D-ribosyl)anthranilate + Diphosphate <=> Anthranilate + 5-Phospho-alpha-D-ribose 1-diphosphate (R01073, EC 2.4.2.18). Catalysed by anthranilate phosphoribosyltransferase: trpD (LK433_12170).
3. N-(5-Phospho-D-ribosyl)anthranilate <=> 1-(2-Carboxyphenylamino)-1-deoxy-D-ribulose 5-phosphate. Reaction R03509.
4. 1-(2-Carboxyphenylamino)-1-deoxy-D-ribulose 5-phosphate <=> Indoleglycerol phosphate. 1-(2-Carboxyphenylamino)-1-deoxy-D-ribulose 5-phosphate <=> Indoleglycerol phosphate + CO2 + H2O (R03508, EC 4.1.1.48). Catalysed by indole-3-glycerol phosphate synthase: trpC (LK433_12165).
5. Indoleglycerol phosphate <=> L-Tryptophan. L-Serine + Indoleglycerol phosphate <=> L-Tryptophan + D-Glyceraldehyde 3-phosphate + H2O (R02722, EC 4.2.1.20). Catalysed by tryptophan synthase alpha chain: trpA (LK433_12155); tryptophan synthase beta chain: trpB (LK433_12150).

Riboflavin biosynthesis, plants and bacteria, GTP => riboflavin/FMN/FAD (module M00125, complete in this genome):
1. GTP <=> 2,5-Diamino-6-(5-phospho-D-ribosylamino)pyrimidin-4(3H)-one. Reaction R00425.
2. 2,5-Diamino-6-(5-phospho-D-ribosylamino)pyrimidin-4(3H)-one <=> 5-Amino-6-(5'-phosphoribosylamino)uracil. 2,5-Diamino-6-(5-phospho-D-ribosylamino)pyrimidin-4(3H)-one + H2O <=> 5-Amino-6-(5'-phosphoribosylamino)uracil + Ammonia (R03459, EC 3.5.4.26). Catalysed by diaminohydroxyphosphoribosylaminopyrimidine deaminase / 5-amino-6-(5-phosphoribosylamino)uracil reductase: ribD (LK433_03025).
3. 5-Amino-6-(5'-phosphoribosylamino)uracil <=> 5-Amino-6-(5'-phospho-D-ribitylamino)uracil. 5-Amino-6-(5'-phospho-D-ribitylamino)uracil + NADP+ <=> 5-Amino-6-(5'-phosphoribosylamino)uracil + NADPH + H+ (R03458, EC 1.1.1.193). Catalysed by diaminohydroxyphosphoribosylaminopyrimidine deaminase / 5-amino-6-(5-phosphoribosylamino)uracil reductase: ribD.
4. 5-Amino-6-(5'-phospho-D-ribitylamino)uracil <=> 5-Amino-6-(1-D-ribitylamino)uracil. Reaction R07280.
5. New starting compound: D-Ribulose 5-phosphate <=> L-3,4-Dihydroxybutan-2-one 4-phosphate. Reaction R07281.
6. 5-Amino-6-(1-D-ribitylamino)uracil + L-3,4-Dihydroxybutan-2-one 4-phosphate <=> 6,7-Dimethyl-8-(D-ribityl)lumazine. 5-Amino-6-(1-D-ribitylamino)uracil + L-3,4-Dihydroxybutan-2-one 4-phosphate <=> 6,7-Dimethyl-8-(D-ribityl)lumazine + 2 H2O + Orthophosphate (R04457, EC 2.5.1.78). Catalysed by 6,7-dimethyl-8-ribityllumazine synthase: ribH (LK433_12490).
7. 6,7-Dimethyl-8-(D-ribityl)lumazine <=> Riboflavin. Reaction R00066.
8. Riboflavin <=> FMN. ATP + Riboflavin <=> ADP + FMN (R00549, EC 2.7.1.26). Catalysed by riboflavin kinase / FMN adenylyltransferase: LK433_01655.
9. FMN <=> FAD. ATP + FMN <=> Diphosphate + FAD (R00161, EC 2.7.7.2). Catalysed by riboflavin kinase / FMN adenylyltransferase: LK433_01655.

Coenzyme A biosynthesis, pantothenate => CoA (module M00120, complete in this genome):
1. Pantothenate <=> D-4'-Phosphopantothenate. ATP + Pantothenate <=> ADP + D-4'-Phosphopantothenate (R03018, EC 2.7.1.33). Catalysed by type II pantothenate kinase: coaW (LK433_07675).
2. D-4'-Phosphopantothenate <=> (R)-4'-Phosphopantothenoyl-L-cysteine. CTP + D-4'-Phosphopantothenate + L-Cysteine <=> CMP + Diphosphate + (R)-4'-Phosphopantothenoyl-L-cysteine (R04231, EC 6.3.2.5). Catalysed by phosphopantothenoylcysteine decarboxylase / phosphopantothenate---cysteine ligase: LK433_09605.
3. (R)-4'-Phosphopantothenoyl-L-cysteine <=> Pantetheine 4'-phosphate. (R)-4'-Phosphopantothenoyl-L-cysteine <=> Pantetheine 4'-phosphate + CO2 (R03269, EC 4.1.1.36). Catalysed by phosphopantothenoylcysteine decarboxylase / phosphopantothenate---cysteine ligase: LK433_09605.
4. Pantetheine 4'-phosphate <=> Dephospho-CoA. ATP + Pantetheine 4'-phosphate <=> Diphosphate + Dephospho-CoA (R03035, EC 2.7.7.3). Catalysed by pantetheine-phosphate adenylyltransferase: coaD (LK433_02020).
5. Dephospho-CoA <=> CoA. ATP + Dephospho-CoA <=> ADP + CoA (R00130, EC 2.7.1.24). Catalysed by dephospho-CoA kinase: coaE (LK433_06710).

CMP-KDO biosynthesis, ribulose-5P => CMP-KDO (module M00063, complete in this genome):
1. D-Ribulose 5-phosphate <=> D-Arabinose 5-phosphate. Reaction R01530.
2. D-Arabinose 5-phosphate <=> 3-Deoxy-D-manno-octulosonate 8-phosphate. 3-Deoxy-D-manno-octulosonate 8-phosphate + Orthophosphate <=> Phosphoenolpyruvate + D-Arabinose 5-phosphate + H2O (R03254, EC 2.5.1.55). Catalysed by 2-dehydro-3-deoxyphosphooctonate aldolase (KDO 8-P synthase): kdsA (LK433_11865).
3. 3-Deoxy-D-manno-octulosonate 8-phosphate <=> 3-Deoxy-D-manno-octulosonate. 3-Deoxy-D-manno-octulosonate 8-phosphate + H2O <=> 3-Deoxy-D-manno-octulosonate + Orthophosphate (R03350, EC 3.1.3.45). Catalysed by 3-deoxy-D-manno-octulosonate 8-phosphate phosphatase (KDO 8-P phosphatase): LK433_08545.
4. 3-Deoxy-D-manno-octulosonate <=> CMP-3-deoxy-D-manno-octulosonate. CTP + 3-Deoxy-D-manno-octulosonate <=> Diphosphate + CMP-3-deoxy-D-manno-octulosonate (R03351, EC 2.7.7.38). Catalysed by 3-deoxy-manno-octulosonate cytidylyltransferase (CMP-KDO synthetase): kdsB (LK433_10215).

Isoleucine biosynthesis, pyruvate => 2-oxobutanoate (module M00535, complete in this genome):
1. Pyruvate <=> (R)-2-Methylmalate. Reaction R07399.
2. (R)-2-Methylmalate <=> 2-Methylmaleate. (R)-2-Methylmalate <=> 2-Methylmaleate + H2O (R03896, EC 4.2.1.35). Catalysed by 3-isopropylmalate/(R)-2-methylmalate dehydratase large subunit: leuC (LK433_10725); 3-isopropylmalate/(R)-2-methylmalate dehydratase small subunit: leuD (LK433_10720).
3. 2-Methylmaleate <=> D-erythro-3-Methylmalate. 2-Methylmaleate + H2O <=> D-erythro-3-Methylmalate (R03898, EC 4.2.1.35). Catalysed by 3-isopropylmalate/(R)-2-methylmalate dehydratase large subunit: leuC; 3-isopropylmalate/(R)-2-methylmalate dehydratase small subunit: leuD.
4. D-erythro-3-Methylmalate <=> 2-Oxobutanoate. 2-Oxobutanoate + CO2 + NADH + H+ <=> D-erythro-3-Methylmalate + NAD+ (R00994, EC 1.1.1.85). Catalysed by 3-isopropylmalate dehydrogenase: leuB (LK433_10710).

Leucine biosynthesis, 2-oxoisovalerate => 2-oxoisocaproate (module M00432, complete in this genome):
1. 3-Methyl-2-oxobutanoic acid + Acetyl-CoA <=> alpha-Isopropylmalate. Reaction R01213.
2. alpha-Isopropylmalate => (2R,3S)-3-Isopropylmalate. alpha-Isopropylmalate <=> 2-Isopropylmaleate + H2O (R03968, EC 4.2.1.33). Catalysed by 3-isopropylmalate/(R)-2-methylmalate dehydratase large subunit: leuC; 3-isopropylmalate/(R)-2-methylmalate dehydratase small subunit: leuD. Then: (2R,3S)-3-Isopropylmalate <=> 2-Isopropylmaleate + H2O (R04001, EC 4.2.1.33). Catalysed by 3-isopropylmalate/(R)-2-methylmalate dehydratase large subunit: leuC; 3-isopropylmalate/(R)-2-methylmalate dehydratase small subunit: leuD.
3. (2R,3S)-3-Isopropylmalate <=> 4-Methyl-2-oxopentanoate. (2R,3S)-3-Isopropylmalate + NAD+ <=> (2S)-2-Isopropyl-3-oxosuccinate + NADH + H+ (R04426, EC 1.1.1.85). Catalysed by 3-isopropylmalate dehydrogenase: leuB. Then: 4-Methyl-2-oxopentanoate + CO2 <=> (2S)-2-Isopropyl-3-oxosuccinate (R01652). Non-enzymatic.

dTDP-L-Rha biosynthesis, Glc-1P => dTDP-L-Rha (module M00793, complete in this genome):
1. D-Glucose 1-phosphate <=> dTDP-glucose. dTTP + D-Glucose 1-phosphate <=> Diphosphate + dTDP-glucose (R02328, EC 2.7.7.24). Catalysed by glucose-1-phosphate thymidylyltransferase: rfbA (LK433_11925).
2. dTDP-glucose <=> dTDP-4-oxo-6-deoxy-D-glucose. Reaction R06513.
3. dTDP-4-oxo-6-deoxy-D-glucose <=> dTDP-4-dehydro-beta-L-rhamnose (R06514, EC 5.1.3.13). Catalysed by dTDP-4-dehydrorhamnose 3,5-epimerase: rfbC (LK433_09090).
4. dTDP-4-dehydro-beta-L-rhamnose <=> dTDP-L-rhamnose. dTDP-L-rhamnose + NADP+ <=> dTDP-4-dehydro-beta-L-rhamnose + NADPH + H+ (R02777, EC 1.1.1.133). Catalysed by dTDP-4-dehydrorhamnose reductase: rfbD (LK433_06620).

CAM (Crassulacean acid metabolism), light (module M00169, complete in this genome):
1. (S)-Malate <=> Pyruvate + CO2. (S)-Malate + NADP+ <=> Pyruvate + CO2 + NADPH + H+ (R00216, EC 1.1.1.40). Catalysed by malate dehydrogenase (oxaloacetate-decarboxylating)(NADP+): LK433_08525.
2. Pyruvate <=> Phosphoenolpyruvate. ATP + Pyruvate + Orthophosphate <=> AMP + Phosphoenolpyruvate + Diphosphate (R00206, EC 2.7.9.1). Catalysed by pyruvate, orthophosphate dikinase: ppdK (LK433_11565).

GDP-L-Fuc biosynthesis, GDP-Man => GDP-L-Fuc (module M01016, complete in this genome):
1. GDP-mannose <=> GDP-4-dehydro-6-deoxy-D-mannose. GDP-mannose <=> GDP-4-dehydro-6-deoxy-D-mannose + H2O (R00888, EC 4.2.1.47). Catalysed by GDPmannose 4,6-dehydratase: gmd (LK433_06295).
2. GDP-4-dehydro-6-deoxy-D-mannose <=> GDP-L-fucose. GDP-L-fucose + NADP+ <=> GDP-4-dehydro-6-deoxy-D-mannose + NADPH + H+ (R05692, EC 1.1.1.271). Catalysed by GDP-L-fucose synthase: LK433_06290.

GDP-Man biosynthesis, Fru-6P => GDP-Man (module M01000, complete in this genome):
1. D-Fructose 6-phosphate <=> D-Mannose 6-phosphate. Reaction R00772.
2. D-Mannose 6-phosphate <=> D-Mannose 1-phosphate (R01818, EC 5.4.2.8). Catalysed by phosphomannomutase: glmM (LK433_13710).
3. D-Mannose 1-phosphate <=> GDP-mannose. GTP + D-Mannose 1-phosphate <=> Diphosphate + GDP-mannose (R00885, EC 2.7.7.13). Catalysed by mannose-1-phosphate guanylyltransferase: LK433_01500.

Citrate cycle (TCA cycle, Krebs cycle) (module M00009, partly present):
1. Acetyl-CoA + Oxaloacetate <=> Citrate. Reaction R00351 (LK433_06205, LK433_07040), as in step 1 of module M00010.
2. Citrate <=> Isocitrate. Reaction R01325 (LK433_07035), as in step 2 of module M00010. Then: Reaction R01900 (LK433_07035), as in step 2 of module M00010. Alternatively: Reaction R01324 (LK433_07035), as in step 2 of module M00010.
3. Isocitrate <=> 2-Oxoglutarate. Reaction R01899 (LK433_03650), as in step 3 of module M00010. Then: Reaction R00268 (LK433_03650), as in step 3 of module M00010. Alternatively: Reaction R00267 (LK433_03650), as in step 3 of module M00010.
4. 2-Oxoglutarate + Enzyme N6-(lipoyl)lysine => [Dihydrolipoyllysine-residue succinyltransferase] S-succinyldihydrolipoyllysine. Reaction R00621 then R03316 or R01700.
5. [Dihydrolipoyllysine-residue succinyltransferase] S-succinyldihydrolipoyllysine => Succinyl-CoA + Enzyme N6-(dihydrolipoyl)lysine. Reaction R02570.
6. Enzyme N6-(dihydrolipoyl)lysine <=> Enzyme N6-(lipoyl)lysine. Reaction R07618.
  Alternative to steps 4-5: 2-Oxoglutarate <=> Succinyl-CoA. 2 Reduced ferredoxin + Succinyl-CoA + CO2 + 2 H+ <=> 2 Oxidized ferredoxin + 2-Oxoglutarate + CoA (R01197, EC 1.2.7.11, 1.2.7.3). Catalysed by 2-oxoglutarate/2-oxoacid ferredoxin oxidoreductase subunit alpha: LK433_05220; 2-oxoglutarate/2-oxoacid ferredoxin oxidoreductase subunit beta: LK433_05225; 2-oxoglutarate ferredoxin oxidoreductase subunit delta: LK433_05215; 2-oxoglutarate ferredoxin oxidoreductase subunit gamma: LK433_05230.
7. Succinyl-CoA <=> Succinate. Reaction R00405 or R00432 or R00727 or R10343.
8. Succinate <=> Fumarate. Quinone + Succinate <=> Hydroquinone + Fumarate (R02164, EC 1.3.5.1). Catalysed by succinate dehydrogenase flavoprotein subunit: LK433_02090; succinate dehydrogenase iron-sulfur subunit: LK433_02085; succinate dehydrogenase cytochrome b subunit: LK433_02095.
9. Fumarate <=> (S)-Malate. (S)-Malate <=> Fumarate + H2O (R01082, EC 4.2.1.2). Catalysed by fumarate hydratase, class I: LK433_13685.
10. (S)-Malate <=> Oxaloacetate. (S)-Malate + NAD+ <=> Oxaloacetate + NADH + H+ (R00342, EC 1.1.1.37). Catalysed by malate dehydrogenase: LK433_00625.

Reductive citrate cycle (Arnon-Buchanan cycle) (module M00173, partly present):
1. Acetyl-CoA <=> Pyruvate. 2 Reduced ferredoxin + Acetyl-CoA + CO2 + 2 H+ <=> 2 Oxidized ferredoxin + Pyruvate + CoA (R01196, EC 1.2.7.1, 1.2.7.11). Catalysed by 2-oxoglutarate/2-oxoacid ferredoxin oxidoreductase subunit alpha: LK433_05220; 2-oxoglutarate/2-oxoacid ferredoxin oxidoreductase subunit beta: LK433_05225; pyruvate-ferredoxin/flavodoxin oxidoreductase: nifJ (LK433_09995). Alternatively: Pyruvate + CoA + Oxidized flavodoxin <=> Acetyl-CoA + CO2 + Reduced flavodoxin (R10866, EC 1.2.8.1). Catalysed by pyruvate-ferredoxin/flavodoxin oxidoreductase: nifJ.
2. Pyruvate <=> Phosphoenolpyruvate. Reaction R00206 (ppdK), as in step 2 of module M00169.
3. Phosphoenolpyruvate <=> Oxaloacetate. Reaction R00345.
  Alternative to steps 2-3: Pyruvate <=> Oxaloacetate. ATP + Pyruvate + HCO3- <=> ADP + Orthophosphate + Oxaloacetate (R00344, EC 6.4.1.1). Catalysed by pyruvate carboxylase subunit B: LK433_06575.
4. Oxaloacetate <=> (S)-Malate. Reaction R00342 (LK433_00625), as in step 10 of module M00009.
5. (S)-Malate <=> Fumarate. Reaction R01082 (LK433_13685), as in step 9 of module M00009.
6. Fumarate <=> Succinate. Reaction R02164 (LK433_02090, LK433_02085, LK433_02095), as in step 8 of module M00009.
7. Succinate <=> Succinyl-CoA. Reaction R00405.
8. Succinyl-CoA <=> 2-Oxoglutarate. Reaction R01197 (LK433_05220, LK433_05225, LK433_05215, LK433_05230), as in the alternative to steps 4-5 of module M00009.
9. 2-Oxoglutarate <=> Isocitrate. Reaction R00267 (LK433_03650), as in step 3 of module M00010.
10. Isocitrate <=> cis-Aconitate. Reaction R01900 (LK433_07035), as in step 2 of module M00010.
11. cis-Aconitate <=> Citrate. Reaction R01325 (LK433_07035), as in step 2 of module M00010.
12. Citrate <=> (3S)-Citryl-CoA. Reaction R01322.
13. (3S)-Citryl-CoA <=> Oxaloacetate + Acetyl-CoA. Reaction R00354.

De novo purine biosynthesis, PRPP + glutamine => IMP (module M00048, partly present):
1. 5-Phospho-alpha-D-ribose 1-diphosphate + L-Glutamine <=> 5-Phosphoribosylamine. Reaction R01072.
2. 5-Phosphoribosylamine <=> 5'-Phosphoribosylglycinamide. ATP + 5-Phosphoribosylamine + Glycine <=> ADP + Orthophosphate + 5'-Phosphoribosylglycinamide (R04144, EC 6.3.4.13). Catalysed by phosphoribosylamine---glycine ligase: purD (LK433_12680).
3. 5'-Phosphoribosylglycinamide <=> 5'-Phosphoribosyl-N-formylglycinamide. Formate + ATP + 5'-Phosphoribosylglycinamide <=> ADP + Orthophosphate + 5'-Phosphoribosyl-N-formylglycinamide (R06974, EC 6.3.1.21). Catalysed by phosphoribosylglycinamide formyltransferase 2: purT (LK433_12815).
4. 5'-Phosphoribosyl-N-formylglycinamide <=> 2-(Formamido)-N1-(5'-phosphoribosyl)acetamidine. ATP + 5'-Phosphoribosyl-N-formylglycinamide + L-Glutamine + H2O <=> ADP + Orthophosphate + 2-(Formamido)-N1-(5'-phosphoribosyl)acetamidine + L-Glutamate (R04463, EC 6.3.5.3). Catalysed by phosphoribosylformylglycinamidine synthase: purL (LK433_03640).
5. 2-(Formamido)-N1-(5'-phosphoribosyl)acetamidine <=> Aminoimidazole ribotide. ATP + 2-(Formamido)-N1-(5'-phosphoribosyl)acetamidine <=> ADP + Orthophosphate + Aminoimidazole ribotide (R04208, EC 6.3.3.1). Catalysed by phosphoribosylformylglycinamidine cyclo-ligase: LK433_06410.
6. Aminoimidazole ribotide <=> 5-Carboxyamino-1-(5-phospho-D-ribosyl)imidazole. Reaction R07404.
7. 5-Carboxyamino-1-(5-phospho-D-ribosyl)imidazole <=> 1-(5-Phospho-D-ribosyl)-5-amino-4-imidazolecarboxylate (R07405, EC 5.4.99.18). Catalysed by 5-(carboxyamino)imidazole ribonucleotide mutase: purE (LK433_02335).
8. 1-(5-Phospho-D-ribosyl)-5-amino-4-imidazolecarboxylate <=> 1-(5'-Phosphoribosyl)-5-amino-4-(N-succinocarboxamide)-imidazole. ATP + 1-(5-Phospho-D-ribosyl)-5-amino-4-imidazolecarboxylate + L-Aspartate <=> ADP + Orthophosphate + 1-(5'-Phosphoribosyl)-5-amino-4-(N-succinocarboxamide)-imidazole (R04591, EC 6.3.2.6). Catalysed by phosphoribosylaminoimidazole-succinocarboxamide synthase: LK433_06425.
9. 1-(5'-Phosphoribosyl)-5-amino-4-(N-succinocarboxamide)-imidazole <=> 1-(5'-Phosphoribosyl)-5-amino-4-imidazolecarboxamide. 1-(5'-Phosphoribosyl)-5-amino-4-(N-succinocarboxamide)-imidazole <=> Fumarate + 1-(5'-Phosphoribosyl)-5-amino-4-imidazolecarboxamide (R04559, EC 4.3.2.2). Catalysed by adenylosuccinate lyase: purB (LK433_05165).
10. 1-(5'-Phosphoribosyl)-5-amino-4-imidazolecarboxamide <=> 1-(5'-Phosphoribosyl)-5-formamido-4-imidazolecarboxamide. 10-Formyltetrahydrofolate + 1-(5'-Phosphoribosyl)-5-amino-4-imidazolecarboxamide <=> Tetrahydrofolate + 1-(5'-Phosphoribosyl)-5-formamido-4-imidazolecarboxamide (R04560, EC 2.1.2.3). Catalysed by phosphoribosylaminoimidazolecarboxamide formyltransferase / IMP cyclohydrolase: LK433_00245.
11. 1-(5'-Phosphoribosyl)-5-formamido-4-imidazolecarboxamide <=> IMP. IMP + H2O <=> 1-(5'-Phosphoribosyl)-5-formamido-4-imidazolecarboxamide (R01127, EC 3.5.4.10). Catalysed by phosphoribosylaminoimidazolecarboxamide formyltransferase / IMP cyclohydrolase: LK433_00245.

PreQ1 biosynthesis, GTP => 7-Aminomethyl-7-deazaguanine (module M00988, partly present):
1. GTP <=> Formamidopyrimidine nucleoside triphosphate. GTP + H2O <=> Formamidopyrimidine nucleoside triphosphate (R00428, EC 3.5.4.16). Catalysed by GTP cyclohydrolase IA: folE (LK433_13295).
2. Formamidopyrimidine nucleoside triphosphate <=> 2,5-Diaminopyrimidine nucleoside triphosphate. Formamidopyrimidine nucleoside triphosphate + H2O <=> 2,5-Diaminopyrimidine nucleoside triphosphate + Formate (R05046, EC 3.5.4.16). Catalysed by GTP cyclohydrolase IA: folE.
3. 2,5-Diaminopyrimidine nucleoside triphosphate <=> 2,5-Diamino-6-(5'-triphosphoryl-3',4'-trihydroxy-2'-oxopentyl)-amino-4-oxopyrimidine (R05048, EC 3.5.4.16). Catalysed by GTP cyclohydrolase IA: folE.
